One subsystem of Lactobacillus reuteri strain 103b (Tjmoutinho/Lactobacillus), a genome-scale metabolic model of Limosilactobacillus reuteri: 15 reactions and 19 genes.
The model file names no subsystems; reactions are grouped by the subsystem or pathway that their identifiers have in BiGG, VMH, KEGG or MetaCyc, so a group may be only a fragment of its pathway.

1. ATP:D-ribose 5-phosphotransferase, EC 2.7.1.15
   ATP + D-Ribose ⇌ ADP + H+ + ribose-5-phosphate  (cytosol)
   Genes: 1598_._347_._peg_._124 or 1598_._347_._peg_._1735 or 1598_._347_._peg_._1940

2. ATP:D-ribose-5-phosphate diphosphotransferase, EC 2.7.6.1
   ATP + ribose-5-phosphate ⇌ AMP + H+ + PRPP  (cytosol)
   Genes: 1598_._347_._peg_._1992 or 1598_._347_._peg_._833

3. D-Ribose 1,5-phosphomutase, EC 5.4.2.2, 5.4.2.7
   Ribose 1-phosphate ⇌ ribose-5-phosphate  (cytosol)
   Genes: (1598_._347_._peg_._1454 or 1598_._347_._peg_._1691 or 1598_._347_._peg_._629) or 1598_._347_._peg_._560

4. ATP:2-dehydro-3-deoxy-D-gluconate 6-phosphotransferase, EC 2.7.1.178, 2.7.1.45
   ATP + 2-keto-3-deoxygluconate ⇌ ADP + H+ + 2-Keto-3-deoxy-6-phosphogluconate  (cytosol)
   Genes: 1598_._347_._peg_._1465 or 1598_._347_._peg_._2163

5. 2-Deoxy-D-ribose 1-phosphate 1,5-phosphomutase, EC 5.4.2.7
   deoxyribose-1-phosphate ⇌ deoxyribose-5-phosphate  (cytosol)
   Genes: 1598_._347_._peg_._1454 or 1598_._347_._peg_._1691 or 1598_._347_._peg_._629

6. 2-deoxy-D-ribose-5-phosphate acetaldehyde-lyase (D-glyceraldehyde-3-phosphate-forming), EC 4.1.2.4
   deoxyribose-5-phosphate ⇌ Acetaldehyde + Glyceraldehyde3-phosphate  (cytosol)
   Genes: 1598_._347_._peg_._1692

7. Sedoheptulose-7-phosphate:D-glyceraldehyde-3-phosphate glycolaldehyde transferase, EC 2.2.1.1
   Glyceraldehyde3-phosphate + Sedoheptulose7-phosphate → ribose-5-phosphate + D-Xylulose5-phosphate  (cytosol)

8. D-Ribulose-5-phosphate 3-epimerase, EC 5.1.3.1
   D-Ribulose5-phosphate ⇌ D-Xylulose5-phosphate  (cytosol)
   Genes: 1598_._347_._peg_._1860

9. D-Xylulose 5-phosphate D-glyceraldehyde-3-phosphate-lyase (adding phosphate; acetyl-phosphate-forming), EC 4.1.2.22, 4.1.2.9
   Phosphate + D-Xylulose5-phosphate → H2O + Glyceraldehyde3-phosphate + Acetylphosphate  (cytosol)
   Genes: 1598_._347_._peg_._481

10. Deoxyribokinase, EC 2.7.1.15
   ADP + H+ + deoxyribose-5-phosphate ⇌ ATP + Thyminose  (cytosol)
   Genes: 1598_._347_._peg_._124 or 1598_._347_._peg_._1735 or 1598_._347_._peg_._1940

11. ATP:D-Gluconate 6-phosphotransferase, EC 2.7.1.12
   ATP + GLCN ⇌ ADP + H+ + 6-Phospho-D-gluconate  (cytosol)
   Genes: (1598_._347_._peg_._286 or 1598_._347_._peg_._289) or (1598_._347_._peg_._286 or 1598_._347_._peg_._289)

12. 6-Phospho-D-gluconate:NADP+ 2-oxidoreductase (decarboxylating), EC 1.1.1.351, 1.1.1.44
   NADP + 6-Phospho-D-gluconate → NADPH + CO2 + D-Ribulose5-phosphate  (cytosol)
   Genes: 1598_._347_._peg_._1215

13. D-ribose-5-phosphate aldose-ketose-isomerase, EC 5.3.1.6
   D-Ribulose5-phosphate → ribose-5-phosphate  (cytosol)

14. beta-D-Glucose-6-phosphate:NADP+ 1-oxoreductase, EC 1.1.1.49
   NADP + beta-D-Glucose 6-phosphate ⇌ NADPH + H+ + 6-phospho-D-glucono-1-5-lactone  (cytosol)
   Genes: 1598_._347_._peg_._1214

15. 6-Phospho-D-glucono-1,5-lactone lactonohydrolase, EC 3.1.1.31
   H2O + 6-phospho-D-glucono-1-5-lactone → H+ + 6-Phospho-D-gluconate  (cytosol)
   Genes: 1598_._347_._peg_._801

Genes: 1598_._347_._peg_._124, 1598_._347_._peg_._1735, 1598_._347_._peg_._1940, 1598_._347_._peg_._1465, 1598_._347_._peg_._2163, 1598_._347_._peg_._1860, 1598_._347_._peg_._801, 1598_._347_._peg_._1454, 1598_._347_._peg_._1691, 1598_._347_._peg_._629, 1598_._347_._peg_._1692, 1598_._347_._peg_._1992, 1598_._347_._peg_._833, 1598_._347_._peg_._1215, 1598_._347_._peg_._481, 1598_._347_._peg_._286, 1598_._347_._peg_._289, 1598_._347_._peg_._1214, 1598_._347_._peg_._560

Subsystem: Pentose phosphate pathway